Phosphatidylethanolamine Biosynthesis PE(22:6(4Z,7Z,10Z,13Z,16Z,19Z)/20:4(8Z,11Z,14Z,17Z)) (SMP0015827, PW016699)

Organism: Homo sapiens
Category: Metabolic

Description
Phosphatidylethanolamines (PE) are a class of phospholipids that incorporate a phosphoric acid headgroup into a diacylglycerol backbone. They are the second most abundant phospholipid in eukaryotic cell membranes, and contrary to phosphatidylcholine, it is concentrated with phosphatidylserine in the cell membrane's inner leaflet. In Homo sapiens, there exist two phosphatidylethanolamine biosynthesis pathways. In the visualization, all enzymes that are dark green in colour are membrane-localized. The first pathway synthesizes phosphatidylethanolamine from ethanolamine via the Kennedy pathway. First, the cytosol-localized enzyme choline/ethanolamine kinase catalyzes the conversion of choline into phosphocholine. Second, choline-phosphate cytidylyltransferase, localized to the endoplasmic reticulum membrane, catalyzes the conversion of phosphocholine to CDP-choline. Last, choline/ethanolaminephosphotransferase catalyzes phosphatidylcholine biosynthesis from CDP-choline. It requires either magnesium or manganese ions as cofactors. Phosphatidylethanolamine is also synthesized from phosphatidylserine at the mitochondrial inner membrane by phosphatidylserine decarboxylase. Phosphatidylserine, itself, is synthesized using a base-exchange reaction with phosphatidylcholine. This reaction is catalyzed by phosphatidylserine synthase which is located in the endoplasmic reticulum membrane.

Steps
1. Ethanolamine + Adenosine triphosphate => Adenosine diphosphate + Hydrogen Ion + O-Phosphoethanolamine; catalysed by Choline kinase alpha (CHKA); EC 2.7.1.82
2. Cytidine triphosphate + O-Phosphoethanolamine => CDP-Ethanolamine + Pyrophosphate; catalysed by Ethanolamine-phosphate cytidylyltransferase (PCYT2); EC 2.7.7.14
3. CDP-Ethanolamine + DG(22:6(4Z,7Z,10Z,13Z,16Z,19Z)/20:4(8Z,11Z,14Z,17Z)/0:0) => Cytidine monophosphate + PE(22:6(4Z,7Z,10Z,13Z,16Z,19Z)/20:4(8Z,11Z,14Z,17Z)); catalysed by Choline/ethanolaminephosphotransferase 1 (CEPT1)
4. L-Serine + PC(22:6(4Z,7Z,10Z,13Z,16Z,19Z)/20:4(8Z,11Z,14Z,17Z)) => Choline + PS(22:6(4Z,7Z,10Z,13Z,16Z,19Z)/20:4(8Z,11Z,14Z,17Z)); catalysed by Phosphatidylserine synthase 1 (PTDSS1); EC 2.7.8.-
5. PS(22:6(4Z,7Z,10Z,13Z,16Z,19Z)/20:4(8Z,11Z,14Z,17Z)) => Carbon dioxide + PE(22:6(4Z,7Z,10Z,13Z,16Z,19Z)/20:4(8Z,11Z,14Z,17Z)); catalysed by Phosphatidylserine decarboxylase proenzyme (PISD)

Linked pathways
Phosphatidylcholine Biosynthesis via PC(22:6(4Z,7Z,10Z,13Z,16Z,19Z)/20:4(8Z,11Z,14Z,17Z))

Proteins
Phosphatidylserine synthase 1 (PTDSS1, P48651); Phosphatidylserine decarboxylase proenzyme (PISD, Q9UG56); Ethanolamine-phosphate cytidylyltransferase (PCYT2, Q99447); Choline/ethanolaminephosphotransferase 1 (CEPT1, Q9Y6K0); Choline kinase alpha (CHKA, P35790)

Metabolites
Adenosine diphosphate; Adenosine triphosphate; CDP-Ethanolamine; Carbon dioxide; Choline; Cytidine monophosphate; Cytidine triphosphate; DG(22:6(4Z,7Z,10Z,13Z,16Z,19Z)/20:4(8Z,11Z,14Z,17Z)/0:0); Ethanolamine; Hydrogen Ion; L-Serine; O-Phosphoethanolamine; PC(22:6(4Z,7Z,10Z,13Z,16Z,19Z)/20:4(8Z,11Z,14Z,17Z)); PE(22:6(4Z,7Z,10Z,13Z,16Z,19Z)/20:4(8Z,11Z,14Z,17Z)); PS(22:6(4Z,7Z,10Z,13Z,16Z,19Z)/20:4(8Z,11Z,14Z,17Z)); Pyrophosphate

References
PMID 22791820, PMID 10893425, PMID 19915674, PMID 1618328, PMID 16554811, PMID 15489334, PMID 9083101, PMID 14702039